Cardiolipin Biosynthesis CL(11:0/i-15:0/21:0/a-21:0) (SMP0187996)

Organism: Homo sapiens
Category: Metabolite Pathway / Metabolic

Summary
Cardiolipin (CL) is an important component of the inner mitochondrial membrane where it constitutes about 20% of the total lipid composition. It is essential for the optimal function of numerous enzymes that are involved in mitochondrial energy metabolism (Wikipedia). Cardiolipin biosynthesis occurs mainly in the mitochondria, but there also exists an alternative synthesis route for CDP-diacylglycerol that takes place in the endoplasmic reticulum. This second route may supplement this pathway. All membrane-localized enzymes are coloured dark green in the image. First, dihydroxyacetone phosphate (or glycerone phosphate) from glycolysis is used by the cytosolic enzyme glycerol-3-phosphate dehydrogenase [NAD(+)] to synthesize sn-glycerol 3-phosphate. Second, the mitochondrial outer membrane enzyme glycerol-3-phosphate acyltransferase esterifies an acyl-group to the sn-1 position of sn-glycerol 3-phosphate to form 1-acyl-sn-glycerol 3-phosphate (lysophosphatidic acid or LPA). Third, the enzyme 1-acyl-sn-glycerol-3-phosphate acyltransferase converts LPA into phosphatidic acid (PA or 1,2-diacyl-sn-glycerol 3-phosphate) by esterifying an acyl-group to the sn-2 position of the glycerol backbone. PA is then transferred to the inner mitochondrial membrane to continue cardiolipin synthesis. Fourth, magnesium-dependent phosphatidate cytidylyltransferase catalyzes the conversion of PA into CDP-diacylglycerol. Fifth, CDP-diacylglycerol--glycerol-3-phosphate 3-phosphatidyltransferase synthesizes phosphatidylglycerophosphate (PGP). Sixth, phosphatidylglycerophosphatase and protein-tyrosine phosphatase dephosphorylates PGP to form phosphatidylglycerol (PG). Last, cardiolipin synthase catalyzes the synthesis of cardiolipin by transferring a phosphatidyl group from a second CDP-diacylglycerol to PG. It requires a divalent metal cation cofactor.

Reactions among these elements
1. Dihydroxyacetone phosphate + NADH => Glycerol 3-phosphate + NAD; catalyst: Glycerol-3-phosphate dehydrogenase [NAD(+)], cytoplasmic (GPD1)

Proteins
Glycerol-3-phosphate dehydrogenase [NAD(+)], cytoplasmic (GPD1, P21695); 1-Acyl-sn-glycerol-3-phosphate acyltransferase epsilon (AGPAT5, Q9NUQ2); Phosphatidate cytidylyltransferase 2 (CDS2, O95674); CDP-diacylglycerol--glycerol-3-phosphate 3-phosphatidyltransferase, mitochondrial (PGS1, Q32NB8); Phosphatidylglycerophosphatase and protein-tyrosine phosphatase 1 (PTPMT1, Q8WUK0); Glycerol-3-phosphate acyltransferase

Genes in the diagram
GPAM

Metabolites
Coenzyme A; Cytidine monophosphate; Cytidine triphosphate; Dihydroxyacetone phosphate; Glycerol 3-phosphate; Hydrogen Ion; Isopentadecanoyl-CoA; NAD; NADH; PG(16:0/16:0); Phosphate; Pyrophosphate; Undecanoyl-CoA; Water

References
PMID 16678169, PMID 21173190, PMID 22409430, PMID 18238778, PMID 24549054, PMID 7772607, PMID 14702039, PMID 17974005